One subsystem of Gut microbiome atlas model msp_0538, a genome-scale metabolic model of Phascolarctobacterium succinatutens (metagenomic species pangenome msp_0538): 11 reactions.
The model file names no subsystems; reactions are grouped by the subsystem or pathway that their identifiers have in BiGG, VMH, KEGG or MetaCyc, so a group may be only a fragment of its pathway.

1. 5'-deoxy-5-fluorocytidine aminohydrolase, EC 3.5.4.5
   NH3 + Doxifluridine → H2O + H+ + 5'-Deoxy-5-fluorocytidine  (cytosol)

2. alpha-fluoro-beta-ureidopropionic acid amidohydrolase, EC 3.5.1.6
   H2O + 2 H+ + 2-Fluoro-3-ureidopropionic acid → CO2 + NH3 + alpha-Fluoro-beta-alanine  (cytosol)

3. 5-fluorouridine:phosphate alpha-D-ribosyltransferase, EC 2.4.2.3
   Ribose 1-phosphate + 5-FU ⇌ Phosphate + H+ + 5-Fluorouridine  (cytosol)

4. ATP:5-fluorouridine 5'-phosphotransferase, EC 2.7.1.48
   ATP + 5-Fluorouridine ⇌ ADP + 5-Fluorouridine monophosphate  (cytosol)

5. 5-fluorouridine monophosphate:diphosphate, EC 2.4.2.10
   PRPP + 5-FU → PPi + 5-Fluorouridine monophosphate  (cytosol)

6. 6-thioinosine 5'-monophosphate:diphosphate, EC 2.4.2.8
   PRPP + Mercaptopurine ⇌ PPi + 6-Thioinosine 5'-monophosphate  (cytosol)

7. 6-thioinosine 5'-monophosphate:NAD+ oxidoreductase, EC 1.1.1.205
   H2O + NAD + 6-Thioinosine 5'-monophosphate ⇌ NADH + H+ + 6-Thioxanthine 5'-monophosphate  (cytosol)

8. 6-methylthiopurine 5'-monophosphate ribonucleotide:diphosphate, EC 2.4.2.8
   PRPP + 6-Methylmercaptopurine → PPi + 6-Methylthioinosine-5'-monophosphate  (cytosol)

9. 6-thioguanosine monophosphate:diphosphate, EC 2.4.2.8
   PRPP + Thioguanine ⇌ PPi + 6-Thioguanosine monophosphate  (cytosol)

10. 6-thioxanthine 5'-monophosphate:L-glutamine amido-ligase, EC 6.3.5.2
   PPi + AMP + L-Glutamate + H+ + 6-Thioguanosine monophosphate → H2O + ATP + L-Glutamine + 6-Thioxanthine 5'-monophosphate  (cytosol)

11. SN38 glucuronide glucuronosohydrolase, EC 3.2.1.31
   H2O + SN-38G → Glucuronate + SN-38  (cytosol)

Subsystem: Drug metabolism - other enzymes